Dioxin degradation in Nostoc sp. (strain PCC 7120 / UTEX 2576)
Subsystem of Path2Models BMID000000140330, a genome-scale metabolic model of Nostoc sp. (strain PCC 7120 / UTEX 2576). It holds 1 reaction and 1 gene.
The model assigns no subsystems; reactions are grouped by the KEGG pathway of their KEGG reaction, so a group may be only a fragment of its pathway. Arrows are two-way because the pipeline did not curate directions.

1. R03966, EC 5.3.2.-, 5.3.2.6
   (3E)-2-oxohex-3-enedioate <-> (3E)-2-oxohex-3-enedioate  (intracellular)
   Genes: asr0697